Phenylalanine metabolism in an organism or community that the file does not name
Subsystem of bin26.mdl (vicru93/Community-scale-metabolic-modelling-in-AD), a genome-scale metabolic model of an organism or community that the file does not name. It holds 3 reactions and 13 genes.
The model file names no subsystems; reactions are grouped by the subsystem or pathway that their identifiers have in BiGG, VMH, KEGG or MetaCyc, so a group may be only a fragment of its pathway.

- NAD + CoA + Acetaldehyde <=> NADH + Acetyl-CoA + H+ in the cytosol. acetaldehyde:NAD+ oxidoreductase (CoA-acetylating) (EC 1.2.1.10), encoded by bin26.fa_assembly.RAST.CDS.3321_mRNA and bin26.fa_assembly.RAST.CDS.3321.
- NAD + 4 H+ + (3S)-3-Hydroxyadipyl-CoA <=> NADH + 3-Oxoadipyl-CoA in the cytosol. (S)-3-hydroxyacyl-CoA:NAD+ oxidoreductase (EC 1.1.1.35, 1.1.1.157), encoded by bin26.fa_assembly.RAST.CDS.995.
- 2-Oxoglutarate + L-Phenylalanine <=> L-Glutamate + Phenylpyruvate in the cytosol. L-Phenylalanine:2-oxoglutarate aminotransferase (EC 2.6.1.1, 2.6.1.9, 2.6.1.5, 2.6.1.57, 2.6.1.58), encoded by (bin26.fa_assembly.RAST.CDS.3413_mRNA and bin26.fa_assembly.RAST.CDS.3259_mRNA and bin26.fa_assembly.RAST.CDS.3413 and bin26.fa_assembly.RAST.CDS.3259 and bin26.fa_assembly.RAST.CDS.1628_mRNA and bin26.fa_assembly.RAST.CDS.3476_mRNA and bin26.fa_assembly.RAST.CDS.3476 and bin26.fa_assembly.RAST.CDS.1628) or (bin26.fa_assembly.RAST.CDS.3629 and bin26.fa_assembly.RAST.CDS.3629_mRNA).

Genes: bin26.fa_assembly.RAST.CDS.3321_mRNA, bin26.fa_assembly.RAST.CDS.3321, bin26.fa_assembly.RAST.CDS.995, bin26.fa_assembly.RAST.CDS.3413_mRNA, bin26.fa_assembly.RAST.CDS.3259_mRNA, bin26.fa_assembly.RAST.CDS.3413, bin26.fa_assembly.RAST.CDS.3259, bin26.fa_assembly.RAST.CDS.1628_mRNA, bin26.fa_assembly.RAST.CDS.3476_mRNA, bin26.fa_assembly.RAST.CDS.3476, bin26.fa_assembly.RAST.CDS.1628, bin26.fa_assembly.RAST.CDS.3629, bin26.fa_assembly.RAST.CDS.3629_mRNA